Pathway: beta-Alanine metabolism - Bradyrhizobium sp. RDM4
KEGG pathway brar00410
Organism: Bradyrhizobium sp. RDM4 (Prokaryotes > Bacteria > Alphaproteobacteria > Bradyrhizobium)
The steps and any description are KEGG's general ones. This genome's genes are matched to them by orthology.
Only part of this genome's gene assignments is listed here.
Class: Metabolism > Metabolism of other amino acids

[Reactions]
beta-Alanine => Pantothenate. ATP + (R)-Pantoate + beta-Alanine <=> AMP + Diphosphate + Pantothenate (R02473, EC 6.3.2.1). Catalysed by pantoate--beta-alanine ligase: panC (ACKN7S_25270).
1,3-Diaminopropane => 3-Aminopropanal. 1,3-Diaminopropane + Oxygen + H2O <=> 3-Aminopropanal + Ammonia + Hydrogen peroxide (R03139, EC 1.4.3.21). Catalysed by primary-amine oxidase: ACKN7S_33190.
